One subsystem of AGORA2 Pseudomonas aeruginosa MSH 10, a genome-scale metabolic model of Pseudomonas aeruginosa MSH 10, version 2.01: 9 reactions and 24 genes.
Reactions are grouped by the subsystem they have in other AGORA2 strains.

1. Carbamoyl-Phosphate Synthase (Glutamine-Hydrolysing), EC 6.3.5.5
   2 ATP + L-glutamine + Water + Bicarbonate => 2 ADP + Carbamoyl phosphate + L-glutamate + 2 proton + hydrogenphosphate  (cytoplasm)
   Genes: 1331059.3.5443_4.peg or 1331059.3.5445_1.peg

2. aspartate carbamoyltransferase, EC 2.1.3.2
   L-aspartate + Carbamoyl phosphate => N-Carbamoyl-L-aspartate + proton + hydrogenphosphate  (cytoplasm)
   Genes: 1331059.3.4164_5.peg

3. Dihydroorotase, EC 3.5.2.3
   (S)-dihydroorotate + Water <=> N-Carbamoyl-L-aspartate + proton  (cytoplasm)
   Genes: 1331059.3.4165_6.peg or 1331059.3.4612_6.peg or 1331059.3.791_6.peg

4. CTP Synthase (Glutamine), EC 6.3.4.2
   ATP + L-glutamine + Water + UTP => ADP + CTP + L-glutamate + 2 proton + hydrogenphosphate  (cytoplasm)
   Genes: 1331059.3.674_19.peg

5. dihydoorotic acid dehydrogenase (quinone8), EC 1.3.5.2
   (S)-dihydroorotate + Ubiquinone-8 => Orotate + Ubiquinol-8  (cytoplasm)
   Genes: 1331059.3.1267_7.peg

6. Orotidine-5-phosphate pyrophosphate phosphoribosyltransferase, EC 2.4.2.10
   Orotate + 5-Phospho-alpha-D-ribose 1-diphosphate => Orotidine 5-phosphate + Diphosphate  (cytoplasm)
   Genes: 1331059.3.4832_13.peg

7. Orotidine-5-Phosphate Decarboxylase, EC 4.1.1.23
   proton + Orotidine 5-phosphate => Carbon dioxide + UMP  (cytoplasm)
   Genes: 1331059.3.1451_14.peg

8. dihydroorotic acid (menaquinone-8), EC 1.3.5.2
   (S)-dihydroorotate + Menaquinone 8 => Menaquinol 8 + Orotate  (cytoplasm)
   Genes: 1331059.3.1267_7.peg

9. yUMP synthetase, EC 4.2.1.70
   alpha-D-Ribose 5-phosphate + uracil <=> Water + Pseudouridine 5-phosphate  (cytoplasm)
   Genes: ((WP_016264152.1 or L346_RS33140) and (L346_RS12560 or L346_RS23460)) or ((WP_003106061.1 or L346_RS08350) and (WP_003094686.1 or L346_RS34255) and L346_RS11900 and (L346_RS12270 or WP_003113439.1) and L346_RS25325 and (L346_RS13265 or WP_003104143.1))

Genes: 1331059.3.4164_5.peg, 1331059.3.5443_4.peg, 1331059.3.5445_1.peg, 1331059.3.674_19.peg, 1331059.3.1267_7.peg, 1331059.3.4165_6.peg, 1331059.3.4612_6.peg, 1331059.3.791_6.peg, 1331059.3.1451_14.peg, 1331059.3.4832_13.peg, WP_016264152.1, L346_RS33140, L346_RS12560, L346_RS23460, WP_003106061.1, L346_RS08350, WP_003094686.1, L346_RS34255, L346_RS11900, L346_RS12270, WP_003113439.1, L346_RS25325, L346_RS13265, WP_003104143.1

Subsystem: Pyrimidine synthesis